A KEGG organism pathway
Organism: Ehrlichia chaffeensis Heartland (Prokaryotes > Bacteria > Alphaproteobacteria > Ehrlichia)
The steps and any description are KEGG's general ones. This genome's genes are matched to them by orthology.

[Reaction sequence 1 (genes listed for only part of it)]
1. Acetyl-CoA => Pyruvate. Reaction R01196 or R10866. No gene is listed for this step.
2. Pyruvate => Phosphoenolpyruvate. ATP + Pyruvate + Orthophosphate <=> AMP + Phosphoenolpyruvate + Diphosphate (R00206, EC 2.7.9.1). Catalysed by pyruvate, orthophosphate dikinase: ppdK (ECHHL_0280).
3. Phosphoenolpyruvate => Oxaloacetate. Reaction R00345. No gene is listed for this step.
4. Oxaloacetate => (S)-Malate. (S)-Malate + NAD+ <=> Oxaloacetate + NADH + H+ (R00342, EC 1.1.1.37). Catalysed by malate dehydrogenase: mdh (ECHHL_0565).
5. (S)-Malate <=> Fumarate. (S)-Malate <=> Fumarate + H2O (R01082, EC 4.2.1.2). Catalysed by fumarate hydratase, class II: fumC (ECHHL_0321).
6. Fumarate <=> Succinate. Quinone + Succinate <=> Hydroquinone + Fumarate (R02164, EC 1.3.5.1). Catalysed by succinate dehydrogenase flavoprotein subunit: sdhA (ECHHL_0263); succinate dehydrogenase iron-sulfur subunit: ECHHL_0264.
7. Succinate => Succinyl-CoA. ATP + Succinate + CoA <=> ADP + Orthophosphate + Succinyl-CoA (R00405, EC 6.2.1.5). Catalysed by succinyl-CoA synthetase alpha subunit: sucD (ECHHL_0864); succinyl-CoA synthetase beta subunit: sucC (ECHHL_0863).
8. Succinyl-CoA => 2-Oxoglutarate. Reaction R01197. No gene is listed for this step.
9. 2-Oxoglutarate => Isocitrate. Isocitrate + NADP+ <=> 2-Oxoglutarate + CO2 + NADPH + H+ (R00267, EC 1.1.1.42). Catalysed by isocitrate dehydrogenase: icd (ECHHL_0069).
10. Isocitrate => cis-Aconitate. Isocitrate <=> cis-Aconitate + H2O (R01900, EC 4.2.1.3). Catalysed by aconitate hydratase A / 2-methylisocitrate dehydratase: ECHHL_0135.
11. cis-Aconitate => Citrate. Citrate <=> cis-Aconitate + H2O (R01325, EC 4.2.1.3). Catalysed by aconitate hydratase A / 2-methylisocitrate dehydratase: ECHHL_0135.
12. Citrate => (3S)-Citryl-CoA. Reaction R01322. No gene is listed for this step.
13. (3S)-Citryl-CoA => Oxaloacetate + Acetyl-CoA. Reaction R00354. No gene is listed for this step.

[Further reactions]
10-Formyltetrahydrofolate => 5,10-Methenyltetrahydrofolate. 5,10-Methenyltetrahydrofolate + H2O <=> 10-Formyltetrahydrofolate + H+ (R01655, EC 3.5.4.9). Catalysed by methylenetetrahydrofolate dehydrogenase (NADP+) / methenyltetrahydrofolate cyclohydrolase: ECHHL_0272.
5,10-Methenyltetrahydrofolate => 5,10-Methylenetetrahydrofolate. 5,10-Methylenetetrahydrofolate + NADP+ <=> 5,10-Methenyltetrahydrofolate + NADPH (R01220, EC 1.5.1.5). Catalysed by methylenetetrahydrofolate dehydrogenase (NADP+) / methenyltetrahydrofolate cyclohydrolase: ECHHL_0272.

This pathway is Carbon fixation pathways in prokaryotes - Ehrlichia chaffeensis Heartland.
KEGG pathway echa00720
Class: Metabolism > Energy metabolism
